KBase model GCF_000024925.1: Glycerophospholipid metabolism
Organism: Sanguibacter keddieii DSM 10542
72 reactions and 13 genes.
The model file names no subsystems; reactions are grouped by the subsystem or pathway that their identifiers have in BiGG, VMH, KEGG or MetaCyc, so a group may be only a fragment of its pathway.

1. Lysophospholipase L1 (2-acylglycerophosphoethanolamine, n-C16:1) (periplasm), EC 3.1.1.5
   H2O + 1-Acyl-sn-glycero-3-phosphoethanolamine hexadec-9-enoyl <=> H+ + Glycerophosphoethanolamine + hexadecenoate  (cytosol)
   Genes: SKED_RS15825 and SKED_RS17390

2. Lysophospholipase L2 (2-acylglycerophosphoethanolamine, n-C12:0), EC 3.1.1.5
   H2O + 2-Acyl-sn-glycero-3-phosphoethanolamine dodecanoyl <=> H+ + Glycerophosphoethanolamine + ddca  (cytosol)
   Genes: SKED_RS15825 and SKED_RS17390

3. Lysophospholipase L1 (2-acylglycerophosphoethanolamine, n-C18:1) (periplasm), EC 3.1.1.5
   H2O + L-2-Lysophosphatidylethanolamine <=> H+ + Glycerophosphoethanolamine + octadecenoate  (cytosol)
   Genes: SKED_RS15825 and SKED_RS17390

4. Lysophospholipase L2 (2-acylglycerophosphoethanolamine, n-C16:0), EC 3.1.1.5
   H2O + 2-Acyl-sn-glycero-3-phosphoethanolamine (n-C16:0) <=> H+ + Palmitate + Glycerophosphoethanolamine  (cytosol)
   Genes: SKED_RS15825 and SKED_RS17390

5. Lysophospholipase L1 (2-acylglycerophosphotidate, n-C16:0) (periplasm), EC 3.1.1.5
   H2O + 1-hexadecanoyl-sn-glycerol 3-phosphate <=> 2 H+ + Glycerol-3-phosphate + Palmitate  (cytosol)
   Genes: SKED_RS15825 and SKED_RS17390

6. Lysophospholipase L2 (2-acylglycerophosphotidate, n-C12:0), EC 3.1.1.5
   H2O + 2-dodecanoyl-sn-glycerol 3-phosphate <=> 2 H+ + Glycerol-3-phosphate + ddca  (cytosol)
   Genes: SKED_RS15825 and SKED_RS17390

7. Lysophospholipase L1 (2-acylglycerophosphotidate, n-C12:0) (periplasm), EC 3.1.1.5
   H2O + 1-dodecanoyl-sn-glycerol 3-phosphate <=> H+ + Glycerol-3-phosphate + ddca  (cytosol)
   Genes: SKED_RS15825 and SKED_RS17390

8. Lysophospholipase L2 (2-acylglycerophosphotidate, n-C18:1), EC 3.1.1.5
   H2O + 2-octadec-11-enoyl-sn-glycerol 3-phosphate <=> 2 H+ + Glycerol-3-phosphate + octadecenoate  (cytosol)
   Genes: SKED_RS15825 and SKED_RS17390

9. Lysophospholipase L1 (2-acylglycerophosphotidate, n-C18:1) (periplasm), EC 3.1.1.5
   H2O + 1-octadec-11-enoyl-sn-glycerol 3-phosphate <=> 2 H+ + Glycerol-3-phosphate + octadecenoate  (cytosol)
   Genes: SKED_RS15825 and SKED_RS17390

10. sn-Glycerol-3-phosphate:NADP+ 2-oxidoreductase, EC 1.1.1.94
   NADP + Glycerol-3-phosphate <=> NADPH + H+ + Glycerone-phosphate  (cytosol)
   Genes: SKED_RS05455

11. sn-Glycerol-3-phosphate:NAD+ 2-oxidoreductase, EC 1.1.1.8, 1.1.1.94
   NAD + Glycerol-3-phosphate <=> NADH + H+ + Glycerone-phosphate  (cytosol)
   Genes: SKED_RS05455

12. Phosphatidylglycerol synthase (n-C16:0), EC 2.7.8.5
   Glycerol-3-phosphate + CDP-1,2-dihexadecanoylglycerol <=> CMP + Phosphatidylglycerophosphate dihexadecanoyl  (cytosol)
   Genes: SKED_RS09615 and SKED_RS08540 and SKED_RS11415

13. Phosphatidylglycerol synthase (n-C18:1), EC 2.7.8.5
   Glycerol-3-phosphate + CDP-1,2-dioctadec-11-enoylglycerol <=> CMP + Phosphatidylglycerophosphate dioctadec-11-enoyl  (cytosol)
   Genes: SKED_RS09615 and SKED_RS08540 and SKED_RS11415

14. Lysophospholipase L2 (2-acylglycerophosphotidate, n-C18:0), EC 3.1.1.5
   H2O + 2-octadecanoyl-sn-glycerol 3-phosphate <=> 2 H+ + Glycerol-3-phosphate + ocdca  (cytosol)
   Genes: SKED_RS15825 and SKED_RS17390

15. Lysophospholipase L1 (2-acylglycerophosphotidate, n-C18:0) (periplasm), EC 3.1.1.5
   H2O + 1-octadecanoyl-sn-glycerol 3-phosphate <=> H+ + Glycerol-3-phosphate + ocdca  (cytosol)
   Genes: SKED_RS15825 and SKED_RS17390

16. Lysophospholipase L2 (2-acylglycerophosphotidate, n-C16:1), EC 3.1.1.5
   H2O + 2-hexadec-9-enoyl-sn-glycerol 3-phosphate <=> 2 H+ + Glycerol-3-phosphate + hexadecenoate  (cytosol)
   Genes: SKED_RS15825 and SKED_RS17390

17. Phosphatidylglycerol synthase (n-C18:0), EC 2.7.8.5
   Glycerol-3-phosphate + CDP-1,2-dioctadecanoylglycerol <=> CMP + Phosphatidylglycerophosphate dioctadecanoyl  (cytosol)
   Genes: SKED_RS09615 and SKED_RS08540 and SKED_RS11415

18. phosphatidylglycerol phosphate phosphatase (n-C18:0), EC 3.1.3.27
   H2O + Phosphatidylglycerophosphate dioctadecanoyl => Phosphate + H+ + Phosphatidylglycerol dioctadecanoyl  (cytosol)

19. Lysophospholipase L2 (2-acylglycerophosphotidate, n-C16:0), EC 3.1.1.5
   H2O + 2-hexadecanoyl-sn-glycerol 3-phosphate <=> 2 H+ + Glycerol-3-phosphate + Palmitate  (cytosol)
   Genes: SKED_RS15825 and SKED_RS17390

20. Phosphatidylglycerol synthase (n-C14:1), EC 2.7.8.5
   Glycerol-3-phosphate + CDP-1,2-ditetradec-7-enoylglycerol <=> CMP + Phosphatidylglycerophosphate ditetradec-7-enoyl  (cytosol)
   Genes: SKED_RS09615 and SKED_RS08540 and SKED_RS11415

21. sn-Glycero-3-phosphoethanolamine glycerophosphohydrolase, EC 3.1.4.2, 3.1.4.46
   H2O + Glycerophosphoethanolamine <=> H+ + Glycerol-3-phosphate + Aminoethanol  (cytosol)
   Genes: SKED_RS09270

22. Lysophospholipase L2 (2-acylglycerophosphotidate, n-C14:0), EC 3.1.1.5
   H2O + 2-tetradecanoyl-sn-glycerol 3-phosphate <=> 2 H+ + Glycerol-3-phosphate + Myristic acid  (cytosol)
   Genes: SKED_RS15825 and SKED_RS17390

23. Phosphatidylglycerol synthase (n-C14:0), EC 2.7.8.5
   Glycerol-3-phosphate + CDP-1,2-ditetradecanoylglycerol <=> CMP + Phosphatidylglycerophosphate ditetradecanoyl  (cytosol)
   Genes: SKED_RS09615 and SKED_RS08540 and SKED_RS11415

24. Lysophospholipase L1 (2-acylglycerophosphotidate, n-C16:1) (periplasm), EC 3.1.1.5
   H2O + 1-hexadec-9-enoyl-sn-glycerol 3-phosphate <=> 2 H+ + Glycerol-3-phosphate + hexadecenoate  (cytosol)
   Genes: SKED_RS15825 and SKED_RS17390

25. Lysophospholipase L1 (2-acylglycerophosphotidate, n-C14:0) (periplasm), EC 3.1.1.5
   H2O + 1-tetradecanoyl-sn-glycerol 3-phosphate <=> H+ + Glycerol-3-phosphate + Myristic acid  (cytosol)
   Genes: SKED_RS15825 and SKED_RS17390

26. Phosphatidylglycerol synthase (n-C12:0), EC 2.7.8.5
   Glycerol-3-phosphate + CDP-1,2-didodecanoylglycerol <=> CMP + Phosphatidylglycerophosphate didodecanoyl  (cytosol)
   Genes: SKED_RS09615 and SKED_RS08540 and SKED_RS11415

27. Phosphatidylglycerol synthase (n-C16:1), EC 2.7.8.5
   Glycerol-3-phosphate + CDP-1,2-dihexadec-9-enoylglycerol <=> CMP + Phosphatidylglycerophosphate dihexadec-9-enoyl  (cytosol)
   Genes: SKED_RS09615 and SKED_RS08540 and SKED_RS11415

28. Lysophospholipase L2 (2-acylglycerophosphoethanolamine, n-C14:0), EC 3.1.1.5
   H2O + 2-Acyl-sn-glycero-3-phosphoethanolamine tetradecanoyl <=> H+ + Glycerophosphoethanolamine + Myristic acid  (cytosol)
   Genes: SKED_RS15825 and SKED_RS17390

29. Lysophospholipase L2 (2-acylglycerophosphoethanolamine, n-C18:1), EC 3.1.1.5
   H2O + 2-Acyl-sn-glycero-3-phosphoethanolamine octadec-11-enoyl <=> H+ + Glycerophosphoethanolamine + octadecenoate  (cytosol)
   Genes: SKED_RS15825 and SKED_RS17390

30. Lysophospholipase L2 (2-acylglycerophosphoethanolamine, n-C18:0), EC 3.1.1.5
   H2O + 2-Acyl-sn-glycero-3-phosphoethanolamine (n-C18:0) <=> H+ + Glycerophosphoethanolamine + ocdca  (cytosol)
   Genes: SKED_RS15825 and SKED_RS17390

31. Lysophospholipase L1 (2-acylglycerophosphoethanolamine, n-C14:0) (periplasm), EC 3.1.1.5
   H2O + 1-Acyl-sn-glycero-3-phosphoethanolamine tetradecanoyl <=> H+ + Glycerophosphoethanolamine + Myristic acid  (cytosol)
   Genes: SKED_RS15825 and SKED_RS17390

32. Lysophospholipase L1 (2-acylglycerophosphoethanolamine, n-C12:0) (periplasm), EC 3.1.1.5
   H2O + 1-Acyl-sn-glycero-3-phosphoethanolamine dodecanoyl <=> H+ + Glycerophosphoethanolamine + ddca  (cytosol)
   Genes: SKED_RS15825 and SKED_RS17390

33. Lysophospholipase L1 (2-acylglycerophosphoethanolamine, n-C16:0) (periplasm), EC 3.1.1.5
   H2O + 1-Acyl-sn-glycero-3-phosphoethanolamine hexadecanoyl <=> H+ + Palmitate + Glycerophosphoethanolamine  (cytosol)
   Genes: SKED_RS15825 and SKED_RS17390

34. Lysophospholipase L1 (2-acylglycerophosphoglycerol, n-C16:0) (periplasm), EC 3.1.1.5
   H2O + 1-Acyl-sn-glycero-3-phosphoglycerol hexadecanoyl <=> H+ + Palmitate + Glycerophosphoglycerol  (cytosol)
   Genes: SKED_RS15825 and SKED_RS17390

35. Lysophospholipase L2 (2-acylglycerophosphoglycerol, n-C16:0), EC 3.1.1.5
   H2O + 2-Acyl-sn-glycero-3-phosphoglycerol hexadecanoyl <=> H+ + Palmitate + Glycerophosphoglycerol  (cytosol)
   Genes: SKED_RS15825 and SKED_RS17390

36. Glycerophosphodiester phosphodiesterase (Glycerophosphoglycerol), EC 3.1.4.46
   H2O + Glycerophosphoglycerol => H+ + Glycerol-3-phosphate + Glycerol  (cytosol)
   Genes: SKED_RS09270

37. Lysophospholipase L1 (2-acylglycerophosphoglycerol, n-C16:1) (periplasm), EC 3.1.1.5
   H2O + 1-Acyl-sn-glycero-3-phosphoglycerol hexadec-9-enoyl <=> H+ + Glycerophosphoglycerol + hexadecenoate  (cytosol)
   Genes: SKED_RS15825 and SKED_RS17390

38. Lysophospholipase L2 (2-acylglycerophosphoglycerol, n-C12:0), EC 3.1.1.5
   H2O + 2-Acyl-sn-glycero-3-phosphoglycerol dodecanoyl <=> H+ + ddca + Glycerophosphoglycerol  (cytosol)
   Genes: SKED_RS15825 and SKED_RS17390

39. Lysophospholipase L1 (2-acylglycerophosphoglycerol, n-C12:0) (periplasm), EC 3.1.1.5
   H2O + 1-Acyl-sn-glycero-3-phosphoglycerol dodecanoyl <=> H+ + ddca + Glycerophosphoglycerol  (cytosol)
   Genes: SKED_RS15825 and SKED_RS17390

40. Lysophospholipase L1 (2-acylglycerophosphoglycerol, n-C18:0) (periplasm), EC 3.1.1.5
   H2O + 1-Acyl-sn-glycero-3-phosphoglycerol octadecanoyl <=> H+ + ocdca + Glycerophosphoglycerol  (cytosol)
   Genes: SKED_RS15825 and SKED_RS17390

41. Lysophospholipase L2 (2-acylglycerophosphoglycerol, n-C18:0), EC 3.1.1.5
   H2O + 2-Acyl-sn-glycero-3-phosphoglycerol octadecanoyl <=> H+ + ocdca + Glycerophosphoglycerol  (cytosol)
   Genes: SKED_RS15825 and SKED_RS17390

42. Phospholipase A2 (phosphatidylethanolamine, n-C18:0) (periplasm), EC 3.1.1.4
   3 H+ + ocdca + L-2-Lysophosphatidylethanolamine => H2O + phosphatidylethanolamine dioctadecanoyl  (cytosol)

43. Lysophospholipase L1 (2-acylglycerophosphoglycerol, n-C14:1) (periplasm), EC 3.1.1.5
   H2O + 1-Acyl-sn-glycero-3-phosphoglycerol tetradec-7-enoyl <=> H+ + Glycerophosphoglycerol + tetradecenoate  (cytosol)
   Genes: SKED_RS15825 and SKED_RS17390

44. Lysophospholipase L2 (2-acylglycerophosphoglycerol, n-C14:0), EC 3.1.1.5
   H2O + 2-Acyl-sn-glycero-3-phosphoglycerol tetradecanoyl <=> H+ + Glycerophosphoglycerol + Myristic acid  (cytosol)
   Genes: SKED_RS15825 and SKED_RS17390

45. Lysophospholipase L2 (2-acylglycerophosphoglycerol, n-C18:1), EC 3.1.1.5
   H2O + 2-Acyl-sn-glycero-3-phosphoglycerol octadec-11-enoyl <=> H+ + Glycerophosphoglycerol + octadecenoate  (cytosol)
   Genes: SKED_RS15825 and SKED_RS17390

46. Lysophospholipase L1 (2-acylglycerophosphoglycerol, n-C14:0) (periplasm), EC 3.1.1.5
   H2O + 1-Acyl-sn-glycero-3-phosphoglycerol tetradecanoyl <=> H+ + Glycerophosphoglycerol + Myristic acid  (cytosol)
   Genes: SKED_RS15825 and SKED_RS17390

47. Lysophospholipase L1 (2-acylglycerophosphoglycerol, n-C18:1) (periplasm), EC 3.1.1.5
   H2O + 1-Acyl-sn-glycero-3-phosphoglycerol octadec-11-enoyl <=> H+ + Glycerophosphoglycerol + octadecenoate  (cytosol)
   Genes: SKED_RS15825 and SKED_RS17390

48. Lysophospholipase L2 (2-acylglycerophosphoglycerol, n-C16:1), EC 3.1.1.5
   H2O + 2-Acyl-sn-glycero-3-phosphoglycerol hexadec-9-enoyl <=> H+ + Glycerophosphoglycerol + hexadecenoate  (cytosol)
   Genes: SKED_RS15825 and SKED_RS17390

49. Lysophospholipase L2 (2-acylglycerophosphoethanolamine, n-C16:1), EC 3.1.1.5
   H2O + 2-Acyl-sn-glycero-3-phosphoethanolamine hexadec-9-enoyl <=> H+ + Glycerophosphoethanolamine + hexadecenoate  (cytosol)
   Genes: SKED_RS15825 and SKED_RS17390

50. Lysophospholipase L1 (2-acylglycerophosphoethanolamine, n-C14:1) (periplasm), EC 3.1.1.5
   H2O + 1-Acyl-sn-glycero-3-phosphoethanolamine tetradec-7-enoyl <=> H+ + Glycerophosphoethanolamine + tetradecenoate  (cytosol)
   Genes: SKED_RS15825 and SKED_RS17390

51. 1-tetradecanoyl-sn-glycerol 3-phosphate O-acyltransferase (n-C14:0), EC 2.3.1.51
   H+ + Myristoyl-ACP + 1-tetradecanoyl-sn-glycerol 3-phosphate => ACP + 1,2-ditetradecanoyl-sn-glycerol 3-phosphate  (cytosol)
   Genes: SKED_RS09605 and SKED_RS09555 and SKED_RS05450 and SKED_RS07730

52. CDP-diacylglycerol synthetase (n-C14:0), EC 2.7.7.41
   CTP + 1,2-ditetradecanoyl-sn-glycerol 3-phosphate <=> PPi + H+ + CDP-1,2-ditetradecanoylglycerol  (cytosol)
   Genes: SKED_RS09610 and SKED_RS11565

53. 1-tetradecanoyl-sn-glycerol 3-phosphate O-acyltransferase (n-C12:0), EC 2.3.1.51
   H+ + Dodecanoyl-ACP + 1-dodecanoyl-sn-glycerol 3-phosphate => ACP + 1,2-didodecanoyl-sn-glycerol 3-phosphate  (cytosol)
   Genes: SKED_RS09605 and SKED_RS09555 and SKED_RS05450 and SKED_RS07730

54. CDP-diacylglycerol synthetase (n-C12:0), EC 2.7.7.41
   CTP + 1,2-didodecanoyl-sn-glycerol 3-phosphate <=> PPi + H+ + CDP-1,2-didodecanoylglycerol  (cytosol)
   Genes: SKED_RS09610 and SKED_RS11565

55. sn-Glycero-3-phosphocholine glycerophosphohydrolase, EC 3.1.4.2, 3.1.4.46
   H2O + Glycerophosphocholine => H+ + Glycerol-3-phosphate + Choline  (cytosol)
   Genes: SKED_RS09270

56. 1-hexadecanoyl-sn-glycerol 3-phosphate O-acyltransferase (n-C16:0), EC 2.3.1.51
   H+ + Palmitoyl-ACP + 1-hexadecanoyl-sn-glycerol 3-phosphate => ACP + 1,2-dihexadecanoyl-sn-glycerol 3-phosphate  (cytosol)
   Genes: SKED_RS09605 and SKED_RS09555 and SKED_RS05450 and SKED_RS07730

57. CDP-diacylglycerol synthetase (n-C16:0), EC 2.7.7.41
   CTP + 1,2-dihexadecanoyl-sn-glycerol 3-phosphate <=> PPi + H+ + CDP-1,2-dihexadecanoylglycerol  (cytosol)
   Genes: SKED_RS09610 and SKED_RS11565

58. Lysophospholipase L1 (2-acylglycerophosphotidate, n-C14:1) (periplasm), EC 3.1.1.5
   H2O + 1-tetradec-7-enoyl-sn-glycerol 3-phosphate => 2 H+ + Glycerol-3-phosphate + tetradecenoate  (cytosol)
   Genes: SKED_RS15825 and SKED_RS17390

59. 1-tetradec-7-enoyl-sn-glycerol 3-phosphate O-acyltransferase (n-C14:1), EC 2.3.1.51
   H+ + Tetradecenoyl-ACP + 1-tetradec-7-enoyl-sn-glycerol 3-phosphate => ACP + 1,2-ditetradec-7-enoyl-sn-glycerol 3-phosphate  (cytosol)
   Genes: SKED_RS09605 and SKED_RS09555 and SKED_RS05450 and SKED_RS07730

60. CDP-diacylglycerol synthetase (n-C14:1), EC 2.7.7.41
   CTP + 1,2-ditetradec-7-enoyl-sn-glycerol 3-phosphate <=> PPi + H+ + CDP-1,2-ditetradec-7-enoylglycerol  (cytosol)
   Genes: SKED_RS09610 and SKED_RS11565

61. Lysophospholipase L2 (2-acylglycerophosphoglycerol, n-C14:1), EC 3.1.1.5
   H2O + 2-Acyl-sn-glycero-3-phosphoglycerol tetradec-7-enoyl => H+ + Glycerophosphoglycerol + tetradecenoate  (cytosol)
   Genes: SKED_RS15825 and SKED_RS17390

62. 1-octadec-7-enoyl-sn-glycerol 3-phosphate O-acyltransferase (n-C18:1), EC 2.3.1.51
   H+ + Octadecenoyl-ACP + 1-octadec-11-enoyl-sn-glycerol 3-phosphate => ACP + 1,2-dioctadec-11-enoyl-sn-glycerol 3-phosphate  (cytosol)
   Genes: SKED_RS09605 and SKED_RS09555 and SKED_RS05450 and SKED_RS07730

63. CDP-diacylglycerol synthetase (n-C18:1), EC 2.7.7.41
   CTP + 1,2-dioctadec-11-enoyl-sn-glycerol 3-phosphate <=> PPi + H+ + CDP-1,2-dioctadec-11-enoylglycerol  (cytosol)
   Genes: SKED_RS09610 and SKED_RS11565

64. Lysophospholipase L2 (2-acylglycerophosphoethanolamine, n-C14:1), EC 3.1.1.5
   H2O + 2-Acyl-sn-glycero-3-phosphoethanolamine tetradec-7-enoyl => H+ + Glycerophosphoethanolamine + tetradecenoate  (cytosol)
   Genes: SKED_RS15825 and SKED_RS17390

65. 1-octadecanoyl-sn-glycerol 3-phosphate O-acyltransferase (n-C18:0), EC 2.3.1.51
   2 H+ + Octadecanoyl-ACP + 1-octadecanoyl-sn-glycerol 3-phosphate => ACP + 1,2-dioctadecanoyl-sn-glycerol 3-phosphate  (cytosol)
   Genes: SKED_RS09605 and SKED_RS09555 and SKED_RS05450 and SKED_RS07730

66. CDP-diacylglycerol synthetase (n-C18:0), EC 2.7.7.41
   CTP + 1,2-dioctadecanoyl-sn-glycerol 3-phosphate <=> PPi + H+ + CDP-1,2-dioctadecanoylglycerol  (cytosol)
   Genes: SKED_RS09610 and SKED_RS11565

67. Phosphatidylserine syntase (n-C18:0), EC 2.7.8.8
   L-Serine + CDP-1,2-dioctadecanoylglycerol => CMP + 2 H+ + phosphatidylserine dioctadecanoyl  (cytosol)

68. Phosphatidylserine decarboxylase (n-C18:0), EC 4.1.1.65
   2 H+ + phosphatidylserine dioctadecanoyl => CO2 + phosphatidylethanolamine dioctadecanoyl  (cytosol)

69. 1-hexadec-7-enoyl-sn-glycerol 3-phosphate O-acyltransferase (n-C16:1), EC 2.3.1.51
   H+ + Hexadecenoyl-ACP + 1-hexadec-9-enoyl-sn-glycerol 3-phosphate => ACP + 1,2-dihexadec-9-enoyl-sn-glycerol 3-phosphate  (cytosol)
   Genes: SKED_RS09605 and SKED_RS09555 and SKED_RS05450 and SKED_RS07730

70. CDP-diacylglycerol synthetase (n-C16:1), EC 2.7.7.41
   CTP + 1,2-dihexadec-9-enoyl-sn-glycerol 3-phosphate <=> PPi + H+ + CDP-1,2-dihexadec-9-enoylglycerol  (cytosol)
   Genes: SKED_RS09610 and SKED_RS11565

71. Lysophospholipase L1 (2-acylglycerophosphoethanolamine, n-C18:0) (periplasm), EC 3.1.1.5
   H2O + H+ + L-2-Lysophosphatidylethanolamine => Glycerophosphoethanolamine + ocdca  (cytosol)
   Genes: SKED_RS15825 and SKED_RS17390

72. Lysophospholipase L2 (2-acylglycerophosphotidate, n-C14:1), EC 3.1.1.5
   H2O + 2-tetradec-7-enoyl-sn-glycerol 3-phosphate => 2 H+ + Glycerol-3-phosphate + tetradecenoate  (cytosol)
   Genes: SKED_RS15825 and SKED_RS17390